One subsystem of iVM679 (opencobra/m_model_collection), a genome-scale metabolic model of an organism or community that the file does not name: 3 reactions.
The model file names no subsystems; reactions are grouped by the subsystem or pathway that their identifiers have in BiGG, VMH, KEGG or MetaCyc, so a group may be only a fragment of its pathway.

- utp + h + g1p <=> ppi + udpg in the cytoplasm. UTP-glucose-1-phosphate uridylyltransferase, no gene assigned.
- gal + atp => gal1p + h + adp in the cytoplasm. galactokinase, no gene assigned.
- gal1p + utp + h => ppi + udpgal in the cytoplasm. galactose-1-phosphate uridylyltransferase (irreversible), no gene assigned.

Subsystem: Galactose metabolism